Cofactor and Prosthetic Group Biosynthesis in Bacteroides neonati MS4
Subsystem of EMBL GEMs Bacteroides neonati MS4, a genome-scale metabolic model of Bacteroides neonati MS4. It holds 106 reactions and 87 genes.
The model file names no subsystems; reactions are grouped by the subsystem or pathway that their identifiers have in BiGG, VMH, KEGG or MetaCyc, so a group may be only a fragment of its pathway.

- Chorismate + L-Glutamine => 4-amino-4-deoxychorismate + L-Glutamate in the cytosol. 4-amino-4-deoxychorismate synthase (EC 2.6.1.85), encoded by WP_042370403.1 or (WP_042370070.1 and WP_042370403.1).
- 4-amino-4-deoxychorismate => 4-Aminobenzoate + H+ + Pyruvate in the cytosol. 4-aminobenzoate synthase (EC 4.1.3.38), encoded by WP_042372474.1.
- 4-Aminobenzoate + 6-hydroxymethyl-dihydropterin pyrophosphate => Dihydropteroate + Diphosphate in the cytosol. Dihydropteroate synthase (EC 2.5.1.15), encoded by WP_042370671.1.
- ATP + Dihydropteroate + L-Glutamate => ADP + 7,8-Dihydrofolate + H+ + Phosphate in the cytosol. Dihydrofolate synthase (EC 6.3.2.17), encoded by WP_042372436.1.
- 7,8-Dihydrofolate + H+ + NADPH <=> NADP+ + 5,6,7,8-Tetrahydrofolate in the cytosol. Dihydrofolate reductase (EC 1.5.1.3), encoded by WP_042371178.1.
- Glyceraldehyde 3-phosphate + H+ + Pyruvate => CO2 + 1-deoxy-D-xylulose 5-phosphate in the cytosol. 1-deoxy-D-xylulose 5-phosphate synthase (EC 2.2.1.7), encoded by WP_042368664.1.
- 1-deoxy-D-xylulose 5-phosphate + H+ + NADPH => 2-C-methyl-D-erythritol 4-phosphate + NADP+ in the cytosol. 1-deoxy-D-xylulose reductoisomerase (EC 1.1.1.267), encoded by WP_042371245.1.
- 2-C-methyl-D-erythritol 4-phosphate + CTP + H+ => 4-(cytidine 5'-diphospho)-2-C-methyl-D-erythritol + Diphosphate in the cytosol. 2-C-methyl-D-erythritol 4-phosphate cytidylyltransferase (EC 2.7.7.60), encoded by WP_042373495.1.
- 4-(cytidine 5'-diphospho)-2-C-methyl-D-erythritol + ATP => 2-phospho-4-(cytidine 5'-diphospho)-2-C-methyl-D-erythritol + ADP + H+ in the cytosol. 4-(cytidine 5'-diphospho)-2-C-methyl-D-erythritol kinase (EC 2.7.1.148), encoded by WP_042368936.1.
- 2-phospho-4-(cytidine 5'-diphospho)-2-C-methyl-D-erythritol => 2-C-methyl-D-erythritol 2,4-cyclodiphosphate + CMP in the cytosol. 2-C-methyl-D-erythritol 2,4-cyclodiphosphate synthase (EC 4.6.1.12), encoded by WP_042373160.1.
- 1-deoxy-D-xylulose 5-phosphate + NAD+ + O-Phospho-4-hydroxy-L-threonine => CO2 + H+ + 2 H2O + NADH + Pyridoxine 5'-phosphate + Phosphate in the cytosol. Pyridoxine 5'-phosphate synthase, encoded by WP_042368400.1 or (WP_042368400.1 and WP_042373523.1).
- O2 + Pyridoxine 5'-phosphate => Hydrogen peroxide + Pyridoxal 5'-phosphate in the cytosol. Pyridoxine 5'-phosphate oxidase (EC 1.4.3.5), encoded by WP_042367857.1.
- D-Alanine + Pyridoxal 5'-phosphate => Pyridoxamine 5'-phosphate + Pyruvate in the cytosol. D-alanine transaminase, encoded by WP_042369896.1.
- H2O + Pyridoxamine 5'-phosphate => Phosphate + Pyridoxamine in the cytosol. Hypothetical enyme (EC 3.1.3.74), no gene assigned.
- ATP + Pyridoxamine => ADP + H+ + Pyridoxamine 5'-phosphate in the cytosol. Pyridoxamine kinase (EC 2.7.1.35), encoded by WP_042368328.1.
- H2O + O2 + Pyridoxamine 5'-phosphate => Hydrogen peroxide + Ammonium + Pyridoxal 5'-phosphate in the cytosol. Pyridoxamine 5'-phosphate oxidase (EC 1.4.3.5), encoded by WP_042367857.1.
- L-Alanine + Pyridoxal 5'-phosphate => Pyridoxamine 5'-phosphate + Pyruvate in the cytosol. Alanine transaminase, encoded by WP_042369896.1.
- H2O + Pyridoxal 5'-phosphate => Phosphate + Pyridoxal in the cytosol. Pyridoxal 5-phosphate phosphatase (EC 3.1.3.74), encoded by WP_042367121.1.
- ATP + Pyridoxal => ADP + H+ + Pyridoxal 5'-phosphate in the cytosol. Pyridoxal kinase (EC 2.7.1.35), encoded by WP_042368328.1.
- H2O + Pyridoxine 5'-phosphate => Phosphate + Pyridoxine in the cytosol. Pyridoxine 5-phosphate phosphatase (EC 3.1.3.74), encoded by WP_042367121.1.
- ATP + Pyridoxine => ADP + H+ + Pyridoxine 5'-phosphate in the cytosol. Pyridoxine kinase (EC 2.7.1.35), encoded by WP_042368328.1.
- ATP + L-Cysteine + 1-deoxy-D-xylulose 5-phosphate + L-Tyrosine => 4-Methyl-5-(2-phosphoethyl)-thiazole + L-Alanine + AMP + CO2 + H+ + H2O + Diphosphate + 4-Hydroxy-benzyl alcohol in the cytosol. Thiazole phosphate synthesis, encoded by WP_042372806.1.
- 2-Methyl-4-amino-5-hydroxymethylpyrimidine diphosphate + 4-Methyl-5-(2-phosphoethyl)-thiazole + H+ => Diphosphate + Thiamin monophosphate in the cytosol. Thiamine-phosphate diphosphorylase (EC 2.5.1.3), encoded by WP_042369958.1 or WP_042370200.1 or WP_042370434.1.
- ATP + Thiamin monophosphate => ADP + Thiamine diphosphate in the cytosol. Thiamine-phosphate kinase (EC 2.7.4.16), encoded by WP_042371349.1.
- 2-Oxoglutarate + H+ + Thiamine diphosphate => CO2 + Succinate semialdehyde-thiamin diphosphate anion in the cytosol. 2-oxoglutarate decarboxylase (EC 4.1.1.71), encoded by WP_042367818.1.
- Isochorismate + Succinate semialdehyde-thiamin diphosphate anion => 2-Succinyl-6-hydroxy-2,4-cyclohexadiene-1-carboxylate + Pyruvate + Thiamine diphosphate in the cytosol. 2-succinyl-6-hydroxy-2,4-cyclohexadiene 1-carboxylate synthase, encoded by WP_042367818.1.
- 2-Succinyl-6-hydroxy-2,4-cyclohexadiene-1-carboxylate => H2O + O-Succinylbenzoate in the cytosol. O-succinylbenzoate-CoA synthase (EC 4.2.1.113), no gene assigned.
- ATP + CoA + O-Succinylbenzoate => AMP + Diphosphate + O-Succinylbenzoyl-CoA in the cytosol. O-succinylbenzoate-CoA ligase (EC 6.2.1.26), encoded by WP_042369154.1.
- H+ + O-Succinylbenzoyl-CoA => 1,4-dihydroxy-2-napthoyl-CoA + H2O in the cytosol. 1,4-dihydroxy-2-napthoyl-CoA synthase, encoded by WP_042369155.1.
- 1,4-dihydroxy-2-napthoyl-CoA + H2O => CoA + 1,4-Dihydroxy-2-naphthoate + H+ in the cytosol. 1,4-dihydroxy-2-napthoyl-CoA thioesterase, no gene assigned.
- 1,4-Dihydroxy-2-naphthoate + All-trans-Octaprenyl diphosphate => 2-Demethylmenaquinone 8 + CO2 + H+ + Diphosphate in the cytosol. 1,4-dihydroxy-2-naphthoate octaprenyltransferase, encoded by WP_042371229.1.
- 1,4-Dihydroxy-2-naphthoate + H+ + All-trans-Octaprenyl diphosphate => 2-Demethylmenaquinol 8 + CO2 + Diphosphate in the cytosol. 1,4-dihydroxy-2-naphthoate octaprenyltransferase (EC 2.5.1.74), encoded by WP_042371229.1.
- 2-Demethylmenaquinol 8 + S-Adenosyl-L-methionine => S-Adenosyl-L-homocysteine + H+ + Menaquinol 8 in the cytosol. S-adenosylmethione:2-demthylmenaquinole methyltransferase (menaquinone 8) (EC 2.1.1.163), encoded by WP_042368578.1 or WP_042371575.1.
- O-Succinylbenzoyl-CoA => CoA + 1,4-Dihydroxy-2-naphthoate in the cytosol. Naphthoate synthase (EC 4.1.3.36), encoded by WP_042369155.1.
- ATP + L-Glutamate + TRNA (Glu) => AMP + L-Glutamyl-tRNA(Glu) + Diphosphate in the cytosol. Glutamyl-tRNA synthetase (EC 6.1.1.24), encoded by WP_042366805.1.
- L-Glutamyl-tRNA(Glu) + H+ + NADPH => L-Glutamate 1-semialdehyde + NADP+ + TRNA (Glu) in the cytosol. Glutamyl-tRNA reductase (EC 1.2.1.70), encoded by WP_042367606.1.
- L-Glutamate 1-semialdehyde <=> 5-Amino-4-oxopentanoate in the cytosol. Glutamate-1-semialdehyde aminotransferase (EC 5.4.3.8), encoded by WP_042367603.1.
- 2 5-Amino-4-oxopentanoate => H+ + 2 H2O + Porphobilinogen in the cytosol. Porphobilinogen synthase (EC 4.2.1.24), encoded by WP_042367614.1.
- H2O + 4 Porphobilinogen => Hydroxymethylbilane + 4 Ammonium in the cytosol. Hydroxymethylbilane synthase (EC 4.3.1.8), no gene assigned.
- Hydroxymethylbilane => H2O + Uroporphyrinogen III in the cytosol. Uroporphyrinogen-III synthase (EC 4.2.1.75), encoded by WP_042370940.1 or WP_074434131.1.
- 2 S-Adenosyl-L-methionine + Uroporphyrinogen III => 2 S-Adenosyl-L-homocysteine + Dihydrosirohydrochlorin + H+ in the cytosol. Uroporphyrinogen methyltransferase (EC 2.1.1.107), encoded by WP_042367608.1 or WP_042370940.1 or WP_074434131.1.
- Dihydrosirohydrochlorin + NAD+ => H+ + NADH + Sirohydrochlorin in the cytosol. Sirohydrochlorin dehydrogenase (NAD) (EC 1.3.1.76), encoded by WP_042367608.1.
- Fe2+ + Sirohydrochlorin => 3 H+ + Siroheme in the cytosol. Sirohydrochlorin ferrochelatase (EC 4.99.1.4), encoded by WP_042367608.1.
- 4 H+ + Uroporphyrinogen III => 4 CO2 + Coproporphyrinogen III in the cytosol. Uroporphyrinogen decarboxylase (uroporphyrinogen III) (EC 4.1.1.37), no gene assigned.
- Coproporphyrinogen III + 2 H+ + O2 => 2 CO2 + 2 H2O + Protoporphyrinogen IX in the cytosol. Coproporphyrinogen oxidase (O2 required) (EC 1.3.3.3), encoded by WP_042368646.1.
- 1.5 O2 + Protoporphyrinogen IX => 3 H2O + Protoporphyrin in the cytosol. Protoporphyrinogen oxidase (aerobic) (EC 1.3.3.4), encoded by WP_042370726.1.
- Fe2+ + Protoporphyrin => 2 H+ + Protoheme in the cytosol. Ferrochelatase (EC 4.99.1.1), no gene assigned.
- 2 S-Adenosyl-L-methionine + Coproporphyrinogen III => 2 CO2 + 2 5'-Deoxyadenosine + 2 L-Methionine + Protoporphyrinogen IX in the cytosol. Oxygen Independent coproporphyrinogen-III oxidase (EC 1.3.99.22), encoded by WP_042368976.1.
- 5'-Deoxyadenosine + H2O => 5'-deoxyribose + Adenine in the cytosol. 5'-deoxyadenosine nuclosidase, encoded by WP_042366559.1.
- L-Glutamate + 2-Oxo-3-hydroxy-4-phosphobutanoate <=> 2-Oxoglutarate + O-Phospho-4-hydroxy-L-threonine in the cytosol. O-Phospho-4-hydroxy-L-threonine:2-oxoglutarate aminotransferase (EC 2.6.1.52), encoded by WP_042369032.1.
- H2O + O-Phospho-4-hydroxy-L-threonine => 4-Hydroxy-L-threonine + Phosphate in the cytosol. 4-Hydroxy-L-threonine synthase (EC 4.2.3.1), encoded by WP_042370915.1.
- 4-Hydroxy-L-threonine + ATP => ADP + H+ + O-Phospho-4-hydroxy-L-threonine in the cytosol. 4-Hydroxy-L-threonine kinase (EC 2.7.1), no gene assigned.
- 5-amino-1-(5-phospho-D-ribosyl)imidazole + H2O => 4-Amino-2-methyl-5-phosphomethylpyrimidine + 2 Formate + 4 H+ in the cytosol. 4-amino-2-methyl-5-phosphomethylpyrimidine synthetase, encoded by WP_042369952.1.
- 4-Amino-2-methyl-5-phosphomethylpyrimidine + ATP => 2-Methyl-4-amino-5-hydroxymethylpyrimidine diphosphate + ADP in the cytosol. Phosphomethylpyrimidine kinase (EC 2.7.4.7), encoded by WP_042368328.1 or WP_042370434.1.
- 5-amino-1-(5-phospho-D-ribosyl)imidazole + H2O + NAD+ => 4-Amino-2-methyl-5-phosphomethylpyrimidine + 2 Formate + 3 H+ + NADH in the cytosol. 4-amino-2-methyl-5-phosphomethylpyrimidine synthetase, encoded by WP_042369952.1.
- L-Aspartate + H+ => Beta-Alanine + CO2 in the cytosol. Aspartate 1-decarboxylase (EC 4.1.1.15), encoded by WP_042371286.1.
- Beta-Alanine + ATP + (R)-Pantoate => AMP + H+ + (R)-Pantothenate + Diphosphate in the cytosol. Pantothenate synthase (EC 6.3.2.1), encoded by WP_042371284.1.
- ATP + (R)-Pantothenate => D-4'-Phosphopantothenate + ADP + H+ in the cytosol. Pantothenate kinase (EC 2.7.1.33), encoded by WP_042368083.1 or WP_042368410.1.
- D-4'-Phosphopantothenate + CTP + L-Cysteine => N-((R)-4-Phosphopantothenoyl)-L-cysteine + CMP + H+ + Diphosphate in the cytosol. Phosphopantothenate-cysteine ligase (EC 6.3.2.5), encoded by WP_042372427.1.
- N-((R)-4-Phosphopantothenoyl)-L-cysteine + H+ => CO2 + Pantetheine 4'-phosphate in the cytosol. Phosphopantothenoylcysteine decarboxylase (EC 4.1.1.36), encoded by WP_042372427.1.
- ATP + H+ + Pantetheine 4'-phosphate => Dephospho-CoA + Diphosphate in the cytosol. Pantetheine-phosphate adenylyltransferase (EC 2.7.7.3), encoded by WP_042366457.1.
- ATP + Dephospho-CoA => ADP + CoA + H+ in the cytosol. Dephospho-CoA kinase (EC 2.7.1.24), encoded by WP_042368101.1.
- L-Aspartate + Ubiquinone-8 => H+ + Iminoaspartate + Ubiquinol-8 in the cytosol. L-aspartate oxidase, no gene assigned.
- Dihydroxyacetone phosphate + Iminoaspartate => 2 H2O + Phosphate + Quinolinate in the cytosol. Quinolinate synthase (EC 2.5.1.72), encoded by WP_042366369.1.
- 2 H+ + 5-Phospho-alpha-D-ribose 1-diphosphate + Quinolinate => CO2 + Nicotinate D-ribonucleotide + Diphosphate in the cytosol. Nicotinate-nucleotide diphosphorylase (carboxylating) (EC 2.4.2.19), encoded by WP_042367840.1.
- L-Cysteine + Dethiobiotin => L-Alanine + Biotin + 2 H+ in the cytosol. Biotin synthase (ala-L producing), no gene assigned.
- Dethiobiotin + 2 Sulfur <=> Biotin + Hydrogen sulfide in the cytosol. Biotin synthase (EC 2.8.1.6), encoded by WP_042372808.1.
- D-Ribulose 5-phosphate => 3,4-dihydroxy-2-butanone 4-phosphate + Formate + H+ in the cytosol. 3,4-Dihydroxy-2-butanone-4-phosphate synthase (EC 4.1.99.12), encoded by WP_042371372.1.
- 4-(1-D-Ribitylamino)-5-aminouracil + 3,4-dihydroxy-2-butanone 4-phosphate => 6,7-Dimethyl-8-(1-D-ribityl)lumazine + 2 H2O + Phosphate in the cytosol. Riboflavin synthase (EC 2.5.1.78), encoded by WP_042368529.1 or (WP_042367525.1 and WP_042368529.1).
- 2 6,7-Dimethyl-8-(1-D-ribityl)lumazine => 4-(1-D-Ribitylamino)-5-aminouracil + Riboflavin in the cytosol. Riboflavin synthase (EC 2.5.1.9), encoded by WP_042368529.1 or (WP_042367525.1 and WP_042368529.1).
- ATP + Riboflavin => ADP + FMN + H+ in the cytosol. Riboflavin kinase (EC 2.7.1.26), encoded by WP_042366671.1.
- ATP + FMN + H+ => FAD + Diphosphate in the cytosol. FMN adenylyltransferase (EC 2.7.7.2), encoded by WP_042366671.1.
- H+ + 1-hydroxy-2-methyl-2-(E)-butenyl 4-diphosphate + NADH => Dimethylallyl diphosphate + H2O + NAD+ in the cytosol. 1-hydroxy-2-methyl-2-(E)-butenyl 4-diphosphate reductase (dmpp) (EC 1.17.1.2), encoded by WP_042368444.1 or WP_042371158.1.
- Dimethylallyl diphosphate + Isopentenyl diphosphate => Geranyl diphosphate + Diphosphate in the cytosol. Dimethylallyltranstransferase (EC 2.5.1.1), encoded by WP_042366274.1 or WP_042371162.1.
- Geranyl diphosphate + Isopentenyl diphosphate => Farnesyl diphosphate + Diphosphate in the cytosol. Geranyltranstransferase (EC 2.5.1.10), encoded by WP_042366274.1 or WP_042371162.1.
- Farnesyl diphosphate + 5 Isopentenyl diphosphate => All-trans-Octaprenyl diphosphate + 5 Diphosphate in the cytosol. Octaprenyl pyrophosphate synthase (EC 2.5.1.90), encoded by WP_042366274.1.
- Farnesyl diphosphate + 8 Isopentenyl diphosphate => 8 Diphosphate + Undecaprenyl diphosphate in the cytosol. Undecaprenyl diphosphate synthase (EC 2.5.1, 2.5.1.31, 2.5.1.), encoded by WP_042370720.1.
- Isopentenyl diphosphate <=> Dimethylallyl diphosphate in the cytosol. Isopentenyl-diphosphate D-isomerase (EC 5.3.3.2), encoded by WP_042371008.1.
- D-Erythrose 4-phosphate + H2O + NAD+ <=> 4-Phospho-D-erythronate + 2 H+ + NADH in the cytosol. Erythrose 4-phosphate dehydrogenase (EC 1.2.1.72), encoded by WP_042368516.1.
- 4-Phospho-D-erythronate + NAD+ <=> H+ + NADH + 2-Oxo-3-hydroxy-4-phosphobutanoate in the cytosol. Erythronate 4-phosphate (4per) dehydrogenase (EC 1.1.1.290), encoded by WP_042367107.1.
- ATP + GDP => AMP + H+ + Guanosine 3',5'-bis(diphosphate) in the cytosol. GDP diphosphokinase (EC 2.7.6.5), encoded by WP_042368747.1 or WP_042370377.1.
- H2O + Guanosine 3',5'-bis(diphosphate) => GDP + Diphosphate in the cytosol. Guanosine-3',5'-bis(diphosphate) 3'-diphosphatase (EC 3.1.7.2), encoded by WP_042368747.1 or WP_042369239.1.
- Oxidized glutathione + H+ + NADPH <=> 2 Reduced glutathione + NADP+ in the cytosol. Glutathione oxidoreductase (EC 1.8.1.7), encoded by WP_042367686.1.
- GTP + H2O => 2-Amino-4-hydroxy-6-(erythro-1,2,3-trihydroxypropyl)dihydropteridine triphosphate + Formate + H+ in the cytosol. GTP cyclohydrolase I (EC 3.5.4.16), encoded by WP_042367846.1 or WP_042373480.1.
- 2-Amino-4-hydroxy-6-(erythro-1,2,3-trihydroxypropyl)dihydropteridine triphosphate + H2O => Dihydroneopterin monophosphate + H+ + Diphosphate in the cytosol. Dihydroneopterin triphosphate pyrophosphatase (EC 3.6.1.67), encoded by WP_042372788.1.
- Dihydroneopterin monophosphate + H2O => Dihydroneopterin + Phosphate in the cytosol. Dihydroneopterin monophosphate dephosphorylase (EC 3.6.1.-), encoded by WP_042371919.1 or WP_042372788.1.
- Dihydroneopterin <=> 6-hydroxymethyl dihydropterin + Glycolaldehyde in the cytosol. Dihydroneopterin aldolase reversible (EC 4.1.2.25), encoded by WP_042371060.1 or WP_042372992.1.
- 6-hydroxymethyl dihydropterin + ATP => 6-hydroxymethyl-dihydropterin pyrophosphate + AMP + H+ in the cytosol. 6-hydroxymethyl-dihydropterin pyrophosphokinase (EC 2.7.6.3), encoded by WP_042366320.1.
- GTP + 3 H2O => 2,5-Diamino-6-(ribosylamino)-4-(3H)-pyrimidinone 5'-phosphate + Formate + 2 H+ + Diphosphate in the cytosol. GTP cyclohydrolase II (25drapp) (EC 3.5.4.25), encoded by WP_042371372.1.
- 2,5-Diamino-6-(ribosylamino)-4-(3H)-pyrimidinone 5'-phosphate + H+ + H2O => 5-Amino-6-(5'-phosphoribosylamino)uracil + Ammonium in the cytosol. Diaminohydroxyphosphoribosylaminopryrimidine deaminase (25drapp) (EC 3.5.4.26), encoded by WP_042370724.1.
- 5-Amino-6-(5'-phosphoribosylamino)uracil + H+ + NADPH => 5-Amino-6-(5'-phosphoribitylamino)uracil + NADP+ in the cytosol. 5-amino-6-(5-phosphoribosylamino)uracil reductase (EC 1.1.1.193), encoded by WP_042370724.1.
- 5-Amino-6-(5'-phosphoribitylamino)uracil + H2O => 4-(1-D-Ribitylamino)-5-aminouracil + Phosphate in the cytosol. Pyrimidine phosphatase (EC 3.1.3.-), no gene assigned.
- ATP + GTP => AMP + Guanosine 3'-diphosphate 5'-triphosphate + H+ in the cytosol. GTP diphosphokinase (EC 2.7.6.5), encoded by WP_042368747.1 or WP_042370377.1 or WP_074434158.1.
- Guanosine 3'-diphosphate 5'-triphosphate + H2O => GTP + Diphosphate in the cytosol. Guanosine 3'-diphosphate 5'-triphosphate 3'-diphosphatase (EC 3.1.7.2), encoded by WP_042368747.1 or WP_042369239.1.
- 4-Amino-5-hydroxymethyl-2-methylpyrimidine + ATP => 4-Amino-2-methyl-5-phosphomethylpyrimidine + ADP + H+ in the cytosol. Hydroxymethylpyrimidine kinase (ATP) (EC 2.7.1.49), encoded by WP_042368328.1 or WP_042370434.1.
- Chorismate <=> Isochorismate in the cytosol. Isochorismate synthase (EC 5.4.4.2), encoded by WP_042367820.1.
- H+ + 1-hydroxy-2-methyl-2-(E)-butenyl 4-diphosphate + NADH => H2O + Isopentenyl diphosphate + NAD+ in the cytosol. 1-hydroxy-2-methyl-2-(E)-butenyl 4-diphosphate reductase (ipdp) (EC 1.17.1.2), encoded by WP_042368444.1 or WP_042371158.1.
- 3-Methyl-2-oxobutanoate + H2O + 5,10-Methylenetetrahydrofolate => 2-Dehydropantoate + 5,6,7,8-Tetrahydrofolate in the cytosol. 3-methyl-2-oxobutanoate hydroxymethyltransferase (EC 2.1.2.11), encoded by WP_042370374.1.
- 2-Dehydropantoate + H+ + NADPH => NADP+ + (R)-Pantoate in the cytosol. 2-dehydropantoate 2-reductase (EC 1.1.1.169), encoded by WP_042366395.1.
- H2O + NAD+ => AMP + 2 H+ + NMN in the cytosol. NAD diphosphatase (EC 3.6.1.9), encoded by WP_042366613.1 or WP_042369490.1.
- ATP + H+ + NMN => NAD+ + Diphosphate in the cytosol. Nicotinamide-nucleotide adenylyltransferase (EC 2.7.7.18), encoded by WP_042371238.1.
- ATP + NAD+ => ADP + H+ + NADP+ in the cytosol. NAD kinase (EC 2.7.1.23), encoded by WP_042373524.1.
- ATP + Deamino-NAD+ + Ammonium => AMP + H+ + NAD+ + Diphosphate in the cytosol. NAD synthase (nh3) (EC 6.3.1.5), encoded by WP_042368049.1.
- H2O + Nicotinamide => Nicotinate + Ammonium in the cytosol. Nicotinamidase (EC 3.5.1.19), encoded by WP_042370474.1.
- 2 [4Fe-4S] iron-sulfur cluster + 2 H+ + Hydrogen peroxide => 2 [3Fe-4S] damaged iron-sulfur cluster + 2 Fe3+ + 2 H2O in the cytosol. Iron-sulfur cluster damage (peroxide, spontaneous), spontaneous (no gene).
- [3Fe-4S] damaged iron-sulfur cluster + Fe2+ => [4Fe-4S] iron-sulfur cluster in the cytosol. Iron-sulfur cluster repair, encoded by WP_042372669.1.